Glyoxylate and dicarboxylate metabolism - Klebsiella pneumoniae subsp. pneumoniae HS11286
KEGG pathway kpm00630
Organism: Klebsiella pneumoniae subsp. pneumoniae HS11286 (Prokaryotes > Bacteria > Enterobacteria > Klebsiella)
Genes are placed on KEGG's reference pathway by orthology. The organism may not use every step.
Class: Metabolism > Carbohydrate metabolism

[Glyoxylate cycle (module M00012, complete in this genome)]
Step 1: Acetyl-CoA + Oxaloacetate <=> Citrate. Citrate + CoA <=> Acetyl-CoA + H2O + Oxaloacetate (R00351, EC 2.3.3.1). Catalysed by citrate synthase: KPHS_12970, KPHS_15630.
Step 2: Citrate <=> cis-Aconitate. Citrate <=> cis-Aconitate + H2O (R01325, EC 4.2.1.3). Catalysed by aconitate hydratase: KPHS_21790; aconitate hydratase 2 / 2-methylisocitrate dehydratase: KPHS_08450.
Step 3: cis-Aconitate <=> Isocitrate. Isocitrate <=> cis-Aconitate + H2O (R01900, EC 4.2.1.3). Catalysed by aconitate hydratase: KPHS_21790; aconitate hydratase 2 / 2-methylisocitrate dehydratase: KPHS_08450.
Step 4: Isocitrate => Glyoxylate. Isocitrate <=> Succinate + Glyoxylate (R00479, EC 4.1.3.1). Catalysed by isocitrate/methylisocitrate lyase: KPHS_02300.
Step 5: Acetyl-CoA + Glyoxylate <=> (S)-Malate. (S)-Malate + CoA <=> Acetyl-CoA + H2O + Glyoxylate (R00472, EC 2.3.3.9). Catalysed by malate synthase: KPHS_02290.
Step 6: (S)-Malate <=> Oxaloacetate. (S)-Malate + NAD+ <=> Oxaloacetate + NADH + H+ (R00342, EC 1.1.1.37). Catalysed by malate dehydrogenase: KPHS_47750.

[Further reactions]
- Acetyl-CoA => Acetoacetyl-CoA. 2 Acetyl-CoA <=> CoA + Acetoacetyl-CoA (R00238, EC 2.3.1.9). Catalysed by acetyl-CoA C-acetyltransferase: KPHS_26340, KPHS_30330, KPHS_43350.
- 2-Phosphoglycolate => Glycolate. 2-Phosphoglycolate + H2O <=> Glycolate + Orthophosphate (R01334, EC 3.1.3.18). Catalysed by phosphoglycolate phosphatase: KPHS_49080.
- Hydrogen peroxide => Oxygen. 2 Hydrogen peroxide <=> Oxygen + 2 H2O (R00009, EC 1.11.1.6). Catalysed by catalase: KPHS_21360.
- Glyoxylate + L-Glutamate => 2-Oxoglutarate + Glycine. Glycine + 2-Oxoglutarate <=> Glyoxylate + L-Glutamate (R00372, EC 2.6.1.-). Catalysed by 2-aminoadipate transaminase: KPHS_45420.
- Glyoxylate => Glycine. L-Alanine + Glyoxylate <=> Pyruvate + Glycine (R00369, EC 2.6.1.-). Catalysed by 2-aminoadipate transaminase: KPHS_45420.
- Glycine => L-Serine. 5,10-Methylenetetrahydrofolate + Glycine + H2O <=> Tetrahydrofolate + L-Serine (R00945, EC 2.1.2.1). Catalysed by glycine hydroxymethyltransferase: KPHS_39470.
- Hydroxypyruvate => D-Glycerate. D-Glycerate + NAD+ <=> Hydroxypyruvate + NADH + H+ (R01388, EC 1.1.1.81). Catalysed by glyoxylate/hydroxypyruvate/2-ketogluconate reductase: KPHS_50740; glyoxylate/hydroxypyruvate reductase: KPHS_19320.
- Hydroxypyruvate => D-Glycerate. D-Glycerate + NADP+ <=> Hydroxypyruvate + NADPH + H+ (R01392, EC 1.1.1.79, 1.1.1.81). Catalysed by glyoxylate/hydroxypyruvate/2-ketogluconate reductase: KPHS_50740; glyoxylate/hydroxypyruvate reductase: KPHS_19320.
- Glycine => Ammonia. Glycine + Tetrahydrofolate + NAD+ <=> 5,10-Methylenetetrahydrofolate + Ammonia + CO2 + NADH + H+ (R01221, EC 1.4.1.27). Catalysed by glycine cleavage system P protein (glycine dehydrogenase): KPHS_44040; dihydrolipoyl dehydrogenase: KPHS_08400, KPHS_09950; glycine cleavage system T protein (aminomethyltransferase): KPHS_44060; glycine cleavage system H protein: KPHS_44050.
- Formate <=> CO2. Formate + NAD+ <=> H+ + CO2 + NADH (R00519, EC 1.17.1.9). Catalysed by formate dehydrogenase major subunit: KPHS_00400, KPHS_00410; formate dehydrogenase iron-sulfur subunit: KPHS_00390; formate dehydrogenase subunit gamma: KPHS_00380.
- Glycolaldehyde <=> Glycolate. Glycolaldehyde + NAD+ + H2O <=> Glycolate + NADH + H+ (R01333, EC 1.2.1.21). Catalysed by lactaldehyde dehydrogenase / glycolaldehyde dehydrogenase: KPHS_24050.
- Glycolate <=> Glyoxylate. Glycolate + NADP+ <=> Glyoxylate + NADPH + H+ (R00465, EC 1.1.1.79). Catalysed by glyoxylate/hydroxypyruvate/2-ketogluconate reductase: KPHS_50740; glyoxylate/hydroxypyruvate reductase: KPHS_19320.
- L-Glutamate => L-Glutamine. ATP + L-Glutamate + Ammonia <=> ADP + Orthophosphate + L-Glutamine (R00253, EC 6.3.1.2). Catalysed by glutamine synthetase: KPHS_00270.
- D-Glycerate <=> 2-Hydroxy-3-oxopropanoate. D-Glycerate + NAD+ <=> 2-Hydroxy-3-oxopropanoate + NADH + H+ (R01745, EC 1.1.1.60). Catalysed by 2-hydroxy-3-oxopropionate reductase: KPHS_46720.
- D-Glycerate <=> 2-Hydroxy-3-oxopropanoate. D-Glycerate + NADP+ <=> 2-Hydroxy-3-oxopropanoate + NADPH + H+ (R01747, EC 1.1.1.60). Catalysed by 2-hydroxy-3-oxopropionate reductase: KPHS_46720.
- D-Glycerate => 2-Phospho-D-glycerate. D-Glycerate + ATP <=> 2-Phospho-D-glycerate + ADP (R08572, EC 2.7.1.165). Catalysed by glycerate 2-kinase: KPHS_26290, KPHS_42060, KPHS_46710; glycerate 2-kinase: KPHS_21580.
- Acetate => Acetyl-CoA. ATP + Acetate + CoA <=> AMP + Diphosphate + Acetyl-CoA (R00235, EC 6.2.1.1). Catalysed by acetyl-CoA synthetase: KPHS_03180.
- 4-Hydroxy-2-oxoglutarate <=> Pyruvate + Glyoxylate (R00470, EC 4.1.3.42). Catalysed by 2-dehydro-3-deoxyphosphogluconate aldolase / (4S)-4-hydroxy-2-oxoglutarate aldolase: KPHS_33830.
- N-Formylderivatives => Formate. 10-Formyltetrahydrofolate + H2O <=> Formate + Tetrahydrofolate (R00944, EC 3.5.1.10). Catalysed by formyltetrahydrofolate deformylase: KPHS_32030.
- Ethylene glycol <=> Glycolaldehyde. Ethylene glycol + NAD+ <=> Glycolaldehyde + NADH + H+ (R01781, EC 1.1.1.77). Catalysed by lactaldehyde reductase: KPHS_42300.
- meso-Tartaric acid <=> 2-Hydroxy-3-oxosuccinate. meso-Tartaric acid + NAD+ <=> 2-Hydroxy-3-oxosuccinate + NADH + H+ (R02545, EC 1.1.1.93). Catalysed by tartrate dehydrogenase/decarboxylase / D-malate dehydrogenase: KPHS_18880, KPHS_21570.
- (R,R)-Tartaric acid <=> 2-Hydroxy-3-oxosuccinate. (R,R)-Tartaric acid + NAD+ <=> 2-Hydroxy-3-oxosuccinate + NADH + H+ (R06180, EC 1.1.1.93). Catalysed by tartrate dehydrogenase/decarboxylase / D-malate dehydrogenase: KPHS_18880, KPHS_21570.

[Compounds on the reference map, across all species]
Oxygen; CO2; Ammonia; Pyruvate; Acetyl-CoA; L-Glutamate; 2-Oxoglutarate; Hydrogen peroxide; Acetate; Oxaloacetate; Glycine; Succinate; Glyoxylate; Formate; L-Glutamine; L-Serine; Succinyl-CoA; Propanoyl-CoA; Glycerone phosphate; Butanoyl-CoA; (S)-Malate; Citrate; Glycolate; Hydroxypyruvate; 3-Phospho-D-glycerate; Oxalate; D-Glycerate; Glycolaldehyde; Isocitrate; Oxalyl-CoA; Acetoacetyl-CoA; cis-Aconitate; meso-Tartaric acid; 2-Phospho-D-glycerate; (S)-Methylmalonyl-CoA; Formyl-CoA; Crotonoyl-CoA; Pentanoyl-CoA; (R,R)-Tartaric acid; Dihydroxyfumarate; 2-Phosphoglycolate; 4-Hydroxy-2-oxoglutarate; 2-Hydroxy-3-oxopropanoate; D-Ribulose 1,5-bisphosphate; (R)-Methylmalonyl-CoA; Ethylene glycol; Mesaconate; 3-Ethylmalate; 3-Oxalomalate; 3-Propylmalate; Formyl phosphate; 2-Hydroxy-3-oxoadipate; 2-Hydroxy-3-oxosuccinate; trans-2,3-Epoxysuccinate; (R)-3-Hydroxybutanoyl-CoA; L-threo-3-Methylaspartate; L-Malyl-CoA; L-erythro-3-Methylmalyl-CoA; 2-Methylfumaryl-CoA; N-Formylderivatives; (2S)-Ethylmalonyl-CoA; (2S)-Methylsuccinyl-CoA; (2R)-Ethylmalonyl-CoA; D-Ribulose 1-phosphate

[Modules complete in this genome]
- Glyoxylate cycle (M00012)
- Glycine cleavage system (M00621)

[Related pathways]
- Glycolysis / Gluconeogenesis; Citrate cycle (TCA cycle); Pentose phosphate pathway; Ascorbate and aldarate metabolism; Fatty acid degradation; Purine metabolism; Alanine, aspartate and glutamate metabolism; Glycine, serine and threonine metabolism; Pyruvate metabolism; Carbon fixation by Calvin cycle; Vitamin B6 metabolism; Nitrogen metabolism
